One subsystem of AGORA2 Escherichia coli P0304777 15, a genome-scale metabolic model of Escherichia coli P0304777 15, version 2.01: 20 reactions and 11 genes.

- adenosyl-cobyric acid + 1-Aminopropan-2-ol + ATP → Adenosyl cobinamide + ADP + H+ + phosphate in the cytosol. adenosylcobinamide-phosphate synthase (EC 6.3.1.10), encoded by 1116176.3.1583.peg. MetaNetX MNXR81553.
- Adenosyl cobinamide + ATP → Adenosyl cobinamide phosphate + ADP + H+ in the cytosol. Adenosyl cobinamide kinase (EC 2.7.1.156), encoded by ECP030477715_RS12740. MetaNetX MNXR81559.
- Adenosyl cobinamide phosphate + GTP + H+ → Adenosine-GDP-cobinamide + Diphosphate in the cytosol. Adenosyl cobinamide phosphate guanyltransferase (EC 2.7.1.156), encoded by 1116176.3.2478_35.peg. MetaNetX MNXR356.
- Adenosine-GDP-cobinamide + N1-(alpha-D-ribosyl)-5,6-dimethylbenzimidazole → Adenosylcobalamin + GMP + H+ in the cytosol. Adenosylcobalamin 5-phosphate synthase (EC 3.1.3.73), encoded by 1116176.3.2477_37.peg. MetaNetX MNXR81563.
- ATP + Cob(I)alamin + H+ ⇌ Adenosylcobalamin + triphosphate(5-) in the cytosol. cob(I)alamin adenosyltransferase (EC 2.5.1.17), no gene assigned. MetaNetX MNXR81874.
- ATP + Cobinamide + H+ ⇌ Adenosyl cobinamide + triphosphate(5-) in the cytosol. Cobinamide adenyltransferase (EC 2.5.1.17), encoded by ECP030477715_RS09295. MetaNetX MNXR81868.
- Adenosyl cobinamide + GTP → Adenosyl cobinamide phosphate + GDP + H+ in the cytosol. Adenosyl cobinamide kinase (GTP) (EC 2.7.1.156), encoded by ECP030477715_RS12740. MetaNetX MNXR85460.
- adenosyl-cobyric acid + D-1-Aminopropan-2-ol O-phosphate + ATP → Adenosyl cobinamide phosphate + ADP + H+ + phosphate in the cytosol. adenosylcobinamide-phosphate synthase (EC 6.3.1.10), encoded by 1116176.3.1583.peg. MetaNetX MNXR469.
- S-Adenosyl-L-methionine + cobalt-precorrin 4 → S-Adenosyl-L-homocysteine + cobalt-precorrin 5 + H+ in the cytosol. precorrin-4 C11-methyltransferase (EC 2.1.1.133), no gene assigned. MetaNetX MNXR68568.
- S-Adenosyl-L-methionine + Precorrin 1 ⇌ S-Adenosyl-L-homocysteine + dihydrosirohydrochlorin in the cytosol. S adenosyl L methionine precorrin 1 C methyltransferase, encoded by ECP030477715_RS19900. MetaNetX MNXR6043.
- S-Adenosyl-L-methionine + Uroporphyrinogen III ⇌ S-Adenosyl-L-homocysteine + H+ + Precorrin 1 in the cytosol. S adenosyl L methionine uroporphyrinogen III C methyltransferase, encoded by ECP030477715_RS19900. MetaNetX MNXR5475.
- dihydrosirohydrochlorin + NAD+ → H+ + NADH + sirohydrochlorin in the cytosol. sirohydrochlorin dehydrogenase (NAD) (EC 1.3.1.76, 2.1.1.107), encoded by 1116176.3.3896_1.peg or 1116176.3.3896_1.peg. MetaNetX MNXR69898.
- Fe2+ + sirohydrochlorin → 3 H+ + Siroheme in the cytosol. sirohydrochlorin ferrochelatase (EC 2.1.1.107, 1.3.1.76, 4.99.1.4), encoded by ECP030477715_RS19900. MetaNetX MNXR69900.
- S-Adenosyl-L-methionine + cobalt-precorrin 5 + H2O → Acetaldehyde + S-Adenosyl-L-homocysteine + cobalt-precorrin 6 + H+ in the cytosol. precorrin-5 C1-methyltransferase (EC 2.1.1.-), no gene assigned. MetaNetX MNXR68569.
- 2 S-Adenosyl-L-methionine + Coproporphyrinogen III → 2 CO2 + 2 5-Deoxyadenosine + 2 L-methionine + Protoporphyrinogen IX in the cytosol. Oxygen Independent coproporphyrinogen-III oxidase (EC 1.3.99.22), encoded by ECP030477715_RS22790. MetaNetX MNXR1273.
- 3 Fumarate + Protoporphyrinogen IX → Protoporphyrin + 3 Succinate in the cytosol. protoporphyrinogen oxidase (anaerobic) (EC 1.3.3.4), encoded by ECP030477715_RS22715. MetaNetX MNXR69778.
- 2 Cob(II)yrinate a,c diamide + NADH → 2 Cob(I)yrinate a,c diamide + H+ + NAD+ in the cytosol. cob(II)yrinic acid a,c-diamide reductase (EC 1.16.8.1), no gene assigned. MetaNetX MNXR71302.
- ATP + Cob(I)yrinate a,c diamide + H+ → Adenosyl cobyrinate diamide + triphosphate(5-) in the cytosol. cob(I)yrinic acid a,c-diamide adenosyltransferase (EC 2.5.1.17), encoded by 1116176.3.1808_29.peg. MetaNetX MNXR82082.
- ATP + L-threonine → ADP + H+ + L-Threonine O-3-phosphate in the cytosol. L threonine kinase (EC 2.7.1.177), no gene assigned. MetaNetX MNXR27465.
- N1-(5-Phospho-alpha-D-ribosyl)-5,6-dimethylbenzimidazole + H2O → phosphate + N1-(alpha-D-ribosyl)-5,6-dimethylbenzimidazole in the cytosol. alpha-ribazole 5-phosphate phosphatase (EC 3.1.3.-), encoded by ECP030477715_RS05195. MetaNetX MNXR4671.

Genes: 1116176.3.2478_35.peg, 1116176.3.1583.peg, ECP030477715_RS12740, 1116176.3.2477_37.peg, ECP030477715_RS09295, ECP030477715_RS22790, 1116176.3.1808_29.peg, ECP030477715_RS19900, ECP030477715_RS22715, ECP030477715_RS05195, 1116176.3.3896_1.peg

Subsystem: Vitamin B12 metabolism